426430.24 (emmamglass/PATHGENN): Valine, leucine and isoleucine biosynthesis
Organism: Staphylococcus aureus subsp. aureus str. Newman
16 reactions and 10 genes.
The model file names no subsystems; reactions are grouped by the subsystem or pathway that their identifiers have in BiGG, VMH, KEGG or MetaCyc, so a group may be only a fragment of its pathway.
Identifiers like sac:SACOL2043 are KEGG genes, often of other species, which seem to stand in for this genome's matching genes.

- 2 Pyruvate + H+ -> CO2 + (2S)-2-hydroxy-2-methyl-3-oxobutanoate in the cytosol. (S)-2-acetolactate pyruvate-lyase (carboxylating) (EC 2.2.1.6, 4.1.3.18), encoded by sac:SACOL2043 or sau:SA2008 or sau:SA1860.
- NADPH + H+ + (2S)-2-hydroxy-2-methyl-3-oxobutanoate <-> NADP + (2R)-2,3-dihydroxy-3-methylbutanoate in the cytosol. (R)-2,3-Dihydroxy-3-methylbutanoate:NADP+ oxidoreductase (isomerizing) (EC 1.1.1.86), encoded by sac:SACOL2045.
- (2R)-2,3-dihydroxy-3-methylbutanoate -> H2O + 3-Methyl-2-oxobutanoate in the cytosol. (R)-2,3-Dihydroxy-3-methylbutanoate hydro-lyase (EC 4.2.1.9), encoded by sac:SACOL2042.
- H2O + Acetyl-CoA + 3-Methyl-2-oxobutanoate -> 2-Isopropylmalate + CoA + H+ in the cytosol. 2-Isopropylmalate Synthase (EC 2.3.3.13, 4.1.3.12), encoded by sac:SACOL2046 or sao:SAOUHSC_00914.
- 2-Isopropylmalate <-> 2-Isopropylmaleate + H2O in the cytosol. Isopropylmalate Isomerase (EC 4.2.1.33), encoded by sau:SA1864 or sac:SACOL2049.
- 3-Isopropylmalate <-> H2O + 2-Isopropylmaleate in the cytosol. Isopropylmalate Isomerase (EC 4.2.1.33), encoded by sau:SA1864 or sac:SACOL2049.
- (2S)-2-hydroxy-2-methyl-3-oxobutanoate <-> 2-Oxo-3-hydroxyisovalerate in the cytosol. (S)-2-Acetolactate methylmutase (EC 1.1.1.86, 5.4.99.3), encoded by sac:SACOL2045.
- NADP + 2,3-Dihydroxy-isovalerate <-> NADPH + H+ + 2-Oxo-3-hydroxyisovalerate in the cytosol. (R)-2,3-Dihydroxy-3-methylbutanoate:NADP+ oxidoreductase (EC 1.1.1.86), encoded by sac:SACOL2045.
- 2,3-Dihydroxy-3-methylvalerate -> 3MOP + H2O in the cytosol. Dihydroxy-Acid Dehydratase (EC 4.2.1.9), encoded by sac:SACOL2042.
- D-Citramalate <-> H2O + Citraconate in the cytosol. (R)-2-Methylmalate Hydro-Lyase (EC 4.2.1.35), encoded by sau:SA1864 or sac:SACOL2049.
- Citraconate + H2O <-> D-erythro-3-Methylmalate in the cytosol. 2-methylmaleate hydratase, encoded by sau:SA1864 or sac:SACOL2049.
- NAD + D-erythro-3-Methylmalate -> NADH + CO2 + 2-Oxobutyrate in the cytosol. (2R,3S)-3-methylmalate:NAD+ oxidoreductase (EC 1.1.1.85), encoded by sac:SACOL2047.
- Pyruvate + H+ + 2-Oxobutyrate <-> CO2 + 2-Aceto-2-hydroxybutanoate in the cytosol. Acetolactate Synthase (EC 2.2.1.6), encoded by sac:SACOL2043 or sau:SA2008 or sau:SA1860.
- 2-Aceto-2-hydroxybutanoate <-> (R)-3-Hydroxy-3-methyl-2-oxopentanoate in the cytosol. (S)-2-Aceto-2-hydroxybutanoate:NADP+ oxidoreductase (isomerizing) (EC 1.1.1.86, 5.4.99.3), encoded by sac:SACOL2045.
- NADP + 2,3-Dihydroxy-3-methylvalerate <-> NADPH + H+ + (R)-3-Hydroxy-3-methyl-2-oxopentanoate in the cytosol. (R)-2,3-Dihydroxy-3-methylpentanoate:NADP+ oxidoreductase (EC 1.1.1.86), encoded by sac:SACOL2045.
- NAD + 3-Isopropylmalate <-> 2-isopropyl-3-oxosuccinate + NADH + H+ in the cytosol. (2R,3S)-3-isopropylmalate:NAD+ oxidoreductase (EC 1.1.1.85), encoded by sac:SACOL2047.

Genes: sac:SACOL2046, sao:SAOUHSC_00914, sac:SACOL2043, sau:SA2008, sau:SA1860, sac:SACOL2042, sau:SA1864, sac:SACOL2049, sac:SACOL2045, sac:SACOL2047